Reactions with no subsystem in Mycobacterium leprae TN (part 2 of 2)
Subsystem of KBase model GCF_000195855.1, a genome-scale metabolic model of Mycobacterium leprae TN. It holds 218 reactions and 153 genes.

96. 13-methyl-trans-tetra-dec-2-enoyl-ACP:NAD+ oxidoreductase (A-specific), EC 1.3.1.0
   NADH + H+ + 13-methyl-trans-tetra-dec-2-enoyl-ACP => NAD + 13-methyl-tetra-decanoyl-ACP  (cytosol)
   Genes: ML1806

97. 13-methyl-tetra-decanoyl-ACP:malonyl-[acyl-carrier-protein] C-acyltransferase (decarboxylating), EC 2.3.1.0
   Malonyl-acyl-carrierprotein- + 13-methyl-tetra-decanoyl-ACP => CO2 + ACP + 15-methyl-3-oxo-hexa-decanoyl-ACP  (cytosol)
   Genes: ML1655 and ML1656

98. 15-methyl-3-oxo-hexa-decanoyl-ACP:NADP+ oxidoreductase, EC 1.1.1.0
   NADPH + H+ + 15-methyl-3-oxo-hexa-decanoyl-ACP <=> NADP + 15-methyl-3-hydroxy-hexa-decanoyl-ACP  (cytosol)
   Genes: ML2565 and ML1807

99. 15-methyl-3-hydroxy-hexa-decanoyl-ACP hydro-lyase, EC 4.2.1.0
   15-methyl-3-hydroxy-hexa-decanoyl-ACP => H2O + 15-methyl-trans-hexa-dec-2-enoyl-ACP  (cytosol)

100. 15-methyl-trans-hexa-dec-2-enoyl-ACP:NAD+ oxidoreductase (A-specific), EC 1.3.1.0
   NADH + H+ + 15-methyl-trans-hexa-dec-2-enoyl-ACP => NAD + 15-methyl-hexa-decanoyl-ACP  (cytosol)
   Genes: ML1806

101. 4-methyl-3-oxo-pentanoyl-ACP:NADP+ oxidoreductase, EC 1.1.1.0
   NADPH + H+ + 4-methyl-3-oxo-pentanoyl-ACP <=> NADP + 4-methyl-3-hydroxy-pentanoyl-ACP  (cytosol)
   Genes: ML2565 and ML1807

102. 4-methyl-3-oxo-hexanoyl-ACP:NADP+ oxidoreductase, EC 1.1.1.0
   NADPH + H+ + 4-methyl-3-oxo-hexanoyl-ACP <=> NADP + 4-methyl-3-hydroxy-hexanoyl-ACP  (cytosol)
   Genes: ML2565 and ML1807

103. 4-methyl-3-hydroxy-hexanoyl-ACP hydro-lyase, EC 4.2.1.0
   4-methyl-3-hydroxy-hexanoyl-ACP => H2O + 4-methyl-trans-hex-2-enoyl-ACP  (cytosol)

104. 4-methyl-trans-hex-2-enoyl-ACP:NAD+ oxidoreductase (A-specific), EC 1.3.1.0
   NADH + H+ + 4-methyl-trans-hex-2-enoyl-ACP => NAD + 4-methyl-hexanoyl-ACP  (cytosol)
   Genes: ML1806

105. 4-methyl-hexanoyl-ACP:malonyl-[acyl-carrier-protein] C-acyltransferase (decarboxylating), EC 2.3.1.0
   Malonyl-acyl-carrierprotein- + 4-methyl-hexanoyl-ACP => CO2 + ACP + 6-methyl-3-oxo-octanoyl-ACP  (cytosol)
   Genes: ML1655 and ML1656

106. 6-methyl-3-oxo-octanoyl-ACP:NADP+ oxidoreductase, EC 1.1.1.0
   NADPH + H+ + 6-methyl-3-oxo-octanoyl-ACP <=> NADP + 6-methyl-3-hydroxy-octanoyl-ACP  (cytosol)
   Genes: ML2565 and ML1807

107. 6-methyl-3-hydroxy-octanoyl-ACP hydro-lyase, EC 4.2.1.0
   6-methyl-3-hydroxy-octanoyl-ACP => H2O + 6-methyl-trans-oct-2-enoyl-ACP  (cytosol)

108. 6-methyl-trans-oct-2-enoyl-ACP:NAD+ oxidoreductase (A-specific), EC 1.3.1.0
   NADH + H+ + 6-methyl-trans-oct-2-enoyl-ACP => NAD + 6-methyl-octanoyl-ACP  (cytosol)
   Genes: ML1806

109. 6-methyl-octanoyl-ACP:malonyl-[acyl-carrier-protein] C-acyltransferase (decarboxylating), EC 2.3.1.0
   Malonyl-acyl-carrierprotein- + 6-methyl-octanoyl-ACP => CO2 + ACP + 8-methyl-3-oxo-decanoyl-ACP  (cytosol)
   Genes: ML1655 and ML1656

110. 8-methyl-3-oxo-decanoyl-ACP:NADP+ oxidoreductase, EC 1.1.1.0
   NADPH + H+ + 8-methyl-3-oxo-decanoyl-ACP <=> NADP + 8-methyl-3-hydroxy-decanoyl-ACP  (cytosol)
   Genes: ML2565 and ML1807

111. 8-methyl-3-hydroxy-decanoyl-ACP hydro-lyase, EC 4.2.1.0
   8-methyl-3-hydroxy-decanoyl-ACP => H2O + 8-methyl-trans-dec-2-enoyl-ACP  (cytosol)

112. 8-methyl-trans-dec-2-enoyl-ACP:NAD+ oxidoreductase (A-specific), EC 1.3.1.0
   NADH + H+ + 8-methyl-trans-dec-2-enoyl-ACP => NAD + 8-methyl-decanoyl-ACP  (cytosol)
   Genes: ML1806

113. 8-methyl-decanoyl-ACP:malonyl-[acyl-carrier-protein] C-acyltransferase (decarboxylating), EC 2.3.1.0
   Malonyl-acyl-carrierprotein- + 8-methyl-decanoyl-ACP => CO2 + ACP + 10-methyl-3-oxo-dodecanoyl-ACP  (cytosol)
   Genes: ML1655 and ML1656

114. 10-methyl-3-oxo-dodecanoyl-ACP:NADP+ oxidoreductase, EC 1.1.1.0
   NADPH + H+ + 10-methyl-3-oxo-dodecanoyl-ACP <=> NADP + 10-methyl-3-hydroxy-dodecanoyl-ACP  (cytosol)
   Genes: ML2565 and ML1807

115. 10-methyl-3-hydroxy-dodecanoyl-ACP hydro-lyase, EC 4.2.1.0
   10-methyl-3-hydroxy-dodecanoyl-ACP => H2O + 10-methyl-trans-dodec-2-enoyl-ACP  (cytosol)

116. 10-methyl-trans-dodec-2-enoyl-ACP:NAD+ oxidoreductase (A-specific), EC 1.3.1.0
   NADH + H+ + 10-methyl-trans-dodec-2-enoyl-ACP => NAD + 10-methyl-dodecanoyl-ACP  (cytosol)
   Genes: ML1806

117. 10-methyl-dodecanoyl-ACP:malonyl-[acyl-carrier-protein] C-acyltransferase (decarboxylating), EC 2.3.1.0
   Malonyl-acyl-carrierprotein- + 10-methyl-dodecanoyl-ACP => CO2 + ACP + 12-methyl-3-oxo-tetra-decanoyl-ACP  (cytosol)
   Genes: ML1655 and ML1656

118. 12-methyl-3-oxo-tetra-decanoyl-ACP:NADP+ oxidoreductase, EC 1.1.1.0
   NADPH + H+ + 12-methyl-3-oxo-tetra-decanoyl-ACP <=> NADP + 12-methyl-3-hydroxy-tetra-decanoyl-ACP  (cytosol)
   Genes: ML2565 and ML1807

119. 12-methyl-3-hydroxy-tetra-decanoyl-ACP hydro-lyase, EC 4.2.1.0
   12-methyl-3-hydroxy-tetra-decanoyl-ACP => H2O + 12-methyl-trans-tetra-dec-2-enoyl-ACP  (cytosol)

120. 12-methyl-trans-tetra-dec-2-enoyl-ACP:NAD+ oxidoreductase (A-specific), EC 1.3.1.0
   NADH + H+ + 12-methyl-trans-tetra-dec-2-enoyl-ACP => NAD + 12-methyl-tetra-decanoyl-ACP  (cytosol)
   Genes: ML1806

121. 12-methyl-tetra-decanoyl-ACP:malonyl-[acyl-carrier-protein] C-acyltransferase (decarboxylating), EC 2.3.1.0
   Malonyl-acyl-carrierprotein- + 12-methyl-tetra-decanoyl-ACP => CO2 + ACP + 14-methyl-3-oxo-hexa-decanoyl-ACP  (cytosol)
   Genes: ML1655 and ML1656

122. 14-methyl-3-oxo-hexa-decanoyl-ACP:NADP+ oxidoreductase, EC 1.1.1.0
   NADPH + H+ + 14-methyl-3-oxo-hexa-decanoyl-ACP <=> NADP + 14-methyl-3-hydroxy-hexa-decanoyl-ACP  (cytosol)
   Genes: ML2565 and ML1807

123. 14-methyl-3-hydroxy-hexa-decanoyl-ACP hydro-lyase, EC 4.2.1.0
   14-methyl-3-hydroxy-hexa-decanoyl-ACP => H2O + 14-methyl-trans-hexa-dec-2-enoyl-ACP  (cytosol)

124. 14-methyl-trans-hexa-dec-2-enoyl-ACP:NAD+ oxidoreductase (A-specific), EC 1.3.1.0
   NADH + H+ + 14-methyl-trans-hexa-dec-2-enoyl-ACP => NAD + 14-methyl-hexa-decanoyl-ACP  (cytosol)
   Genes: ML1806

125. citrate hydroxymutase, EC 4.2.1.3
   Citrate <=> Isocitrate  (cytosol)
   Genes: ML1814

126. DNA replication
   => DNA replication  (cytosol)
   Genes: ML0200 and ML0002 and ML0005 and ML1368 and ML0833 and ML0202 and ML0153 and ML0001 and ML0548 and ML0006 and ML1705 and ML1369 and ML2684 and ML2335 and ML1207 and ML1629

127. rxn12008, EC 2.5.1.-
   Isopentenyldiphosphate + all-trans-Heptaprenyl diphosphate => PPi + H+ + Farnesylfarnesylgeraniol  (cytosol)
   Genes: ML2277

128. (E)-octaprenyl-diphosphate:isopentenyl-diphosphate octaprenyltranstransferase, EC 2.5.1.-, 2.5.1.84, 2.5.1.85
   Isopentenyldiphosphate + Farnesylfarnesylgeraniol => PPi + H+ + Solanesyl diphosphate  (cytosol)
   Genes: ML2277

129. aminopeptidase, EC 3.4.13.18
   H2O + gly-asp-L <=> Glycine + L-Aspartate  (cytosol)
   Genes: (ML1831 and ML1576) or ML0864 or ML0521

130. Gly-Phe aminopeptidase, EC 3.4.11.2
   H2O + Gly-Phe <=> Glycine + L-Phenylalanine  (cytosol)
   Genes: (ML1831 and ML1576) or ML0864 or ML0521

131. aminopeptidase, EC 3.4.13.18
   H2O + L-alanylglycine <=> Glycine + L-Alanine  (cytosol)
   Genes: (ML1831 and ML1576) or ML0864 or ML0521

132. Gly-Try aminopeptidase, EC 3.4.11.2
   H2O + Gly-Tyr <=> Glycine + L-Tyrosine  (cytosol)
   Genes: (ML1831 and ML1576) or ML0864 or ML0521

133. aminopeptidase, EC 3.4.13.18
   H2O + Gly-Gln <=> Glycine + L-Glutamine  (cytosol)
   Genes: (ML1831 and ML1576) or ML0864 or ML0521

134. Gly-Cys aminopeptidase, EC 3.4.11.2
   H2O + Gly-Cys <=> Glycine + L-Cysteine  (cytosol)
   Genes: (ML1831 and ML1576) or ML0864 or ML0521

135. methionyl aminopeptidase
   H2O + gly-glu-L <=> L-Glutamate + Glycine  (cytosol)
   Genes: (ML1831 and ML1576) or ML0864 or ML0521

136. 10-Formyltetrahydrofolate:L-glutamate ligase (ADP-forming), EC 6.3.2.12, 6.3.2.17
   ATP + L-Glutamate + 10-Formyltetrahydrofolate => ADP + Phosphate + H+ + 10-Formyl-THF-L-glutamate  (cytosol)
   Genes: ML1471

137. methionyl aminopeptidase
   H2O + ala-L-glu-L <=> L-Glutamate + L-Alanine  (cytosol)
   Genes: (ML1831 and ML1576) or ML0864 or ML0521

138. methionyl aminopeptidase
   H2O + ala-L-Thr-L <=> L-Alanine + L-Threonine  (cytosol)
   Genes: (ML1831 and ML1576) or ML0864 or ML0521

139. aminopeptidase, EC 3.4.13.18
   H2O + Ala-Gln <=> L-Alanine + L-Glutamine  (cytosol)
   Genes: (ML1831 and ML1576) or ML0864 or ML0521

140. aminopeptidase, EC 3.4.13.18
   H2O + ala-L-asp-L <=> L-Alanine + L-Aspartate  (cytosol)
   Genes: (ML1831 and ML1576) or ML0864 or ML0521

141. aminopeptidase, EC 3.4.13.18
   H2O + Ala-His <=> L-Alanine + L-Histidine  (cytosol)
   Genes: (ML1831 and ML1576) or ML0864 or ML0521

142. methionyl aminopeptidase
   H2O + H+ + met-L-ala-L <=> L-Alanine + L-Methionine  (cytosol)
   Genes: (ML1831 and ML1576) or ML0864 or ML0521

143. aminopeptidase, EC 3.4.13.18
   H2O + Gly-Met <=> Glycine + L-Methionine  (cytosol)
   Genes: (ML1831 and ML1576) or ML0864 or ML0521

144. Gly-Leu aminopeptidase, EC 3.4.11.2
   H2O + Gly-Leu <=> Glycine + L-Leucine  (cytosol)
   Genes: (ML1831 and ML1576) or ML0864 or ML0521

145. methionyl aminopeptidase
   H2O + gly-asn-L <=> Glycine + L-Asparagine  (cytosol)
   Genes: (ML1831 and ML1576) or ML0864 or ML0521

146. NAD kinase (dTTP), EC 2.7.1.23
   NAD + TTP <=> NADP + H+ + dTDP  (cytosol)
   Genes: ML1359

147. palmitoyl-lipoteichoic acid synthesis (n=24), linked, N-acetylglucosamine substituted, EC 2.7.8.-
   24 UDP-N-acetylglucosamine + Palmitoyllipoteichoic acid (n=24), linked, unsubstituted <=> 24 UDP + Palmitoyllipoteichoic acid (n=24), linked, N-acetyl-D-glucosamine  (cytosol)
   Genes: ML1137

148. methionyl aminopeptidase
   H2O + gly-pro-L => Glycine + L-Proline  (cytosol)
   Genes: (ML1831 and ML1576) or ML0864 or ML0521

149. (S)-2-methylbutanoyl-CoA:oxygen 2,3-oxidoreductase, EC 1.3.99.2
   O2 + 2 2-Methylbutyryl-CoA => 2 H2O + 2 Tiglyl-CoA  (cytosol)
   Genes: ML0737

150. FACOAL150(anteiso), EC 6.2.1.3
   ATP + CoA + fa4 => PPi + AMP + fa4coa  (cytosol)
   Genes: ML1051 and ML1234 and ML2358 and ML1994 and ML0138 and ML2546 and ML0887 and ML0243 and ML0132

151. anteisopentadecanoyl-lipoteichoic acid synthesis (n=24), linked, N-acetylglucosamine substituted, EC 2.7.8.-
   24 UDP-N-acetylglucosamine + Anteisopentadecanoyllipoteichoic acid (n=24), linked, unsubstituted <=> 24 UDP + Anteisopentadecanoyllipoteichoic acid (n=24), linked, N-acetyl-D-glucosamine  (cytosol)
   Genes: ML1137

152. NCAIR synthetase and NCAIR mutase
   ATP + H2CO3 + AIR => ADP + Phosphate + H+ + 5'-Phosphoribosyl-4-carboxy-5-aminoimidazole  (cytosol)
   Genes: ML0736 and ML0735

153. 14-methyl-trans-pentadec-2-enoyl-ACP:NAD+ oxidoreductase (A-specific), EC 1.3.1.0
   NADH + H+ + 14-methyl-trans-pentadec-2-enoyl-ACP => NAD + 14-methyl-pentadecanoyl-ACP  (cytosol)
   Genes: ML1806

154. 4-amino-5-hydroxymethyl-2-methylpyrimidine synthetase
   H2O + AIR <=> 0.5 O2 + Phosphate + H+ + Glycolaldehyde + Toxopyrimidine  (cytosol)
   Genes: ML0294

155. 10-methyl-trans-undec-2-enoyl-ACP:NAD+ oxidoreductase (A-specific), EC 1.3.1.0
   NADH + H+ + 10-methyl-trans-undec-2-enoyl-ACP => NAD + 10-methyl-undecanoyl-ACP  (cytosol)
   Genes: ML1806

156. 10-methyl-undecanoyl-ACP:malonyl-[acyl-carrier-protein] C-acyltransferase (decarboxylating), EC 2.3.1.0
   Malonyl-acyl-carrierprotein- + 10-methyl-undecanoyl-ACP => CO2 + ACP + 12-methyl-3-oxo-tridecanoyl-ACP  (cytosol)
   Genes: ML1655 and ML1656

157. 12-methyl-3-oxo-tridecanoyl-ACP:NADP+ oxidoreductase, EC 1.1.1.0
   NADPH + H+ + 12-methyl-3-oxo-tridecanoyl-ACP <=> NADP + 12-methyl-3-hydroxy-tridecanoyl-ACP  (cytosol)
   Genes: ML2565 and ML1807

158. 6-methyl-trans-hept-2-enoyl-ACP:NAD+ oxidoreductase (A-specific), EC 1.3.1.0
   NADH + H+ + 6-methyl-trans-hept-2-enoyl-ACP => NAD + 6-methyl-heptanoyl-ACP  (cytosol)
   Genes: ML1806

159. 6-methyl-heptanoyl-ACP:malonyl-[acyl-carrier-protein] C-acyltransferase (decarboxylating), EC 2.3.1.0
   Malonyl-acyl-carrierprotein- + 6-methyl-heptanoyl-ACP => CO2 + ACP + 8-methyl-3-oxo-nonanoyl-ACP  (cytosol)
   Genes: ML1655 and ML1656

160. 8-methyl-3-oxo-nonanoyl-ACP:NADP+ oxidoreductase, EC 1.1.1.0
   NADPH + H+ + 8-methyl-3-oxo-nonanoyl-ACP <=> NADP + 8-methyl-3-hydroxy-nonanoyl-ACP  (cytosol)
   Genes: ML2565 and ML1807

161. guanylate kinase (GMP:dATP)
   H+ + dATP + GMP <=> GDP + dADP  (cytosol)
   Genes: ML0541

162. RNA transcription
   => RNA transcription  (cytosol)
   Genes: ML1957 and ML1890 and ML1022 and ML1891 and ML2712 and ML1659 and ML1558 and ML1615 and ML2697

163. Ferrocytochrome-c:oxygen oxidoreductase, EC 1.7.2.1, 1.9.3.1
   O2 + 4 H+ + 4 Cytochrome c2+ <=> 2 H2O + 4 Cytochrome c3+  (cytosol)
   Genes: ML0875 or ML1728 or ML0882

164. aldehyde dehydrogenase (aminoacetaldehyde, NAD)
   H2O + NAD + Aminoacetaldehyde => NADH + Glycine + 2 H+  (cytosol)
   Genes: ML2639

165. aminopeptidase, EC 3.4.13.18
   H2O + Ala-Leu => L-Alanine + L-Leucine  (cytosol)
   Genes: (ML1831 and ML1576) or ML0864 or ML0521

166. FACOAL170(anteiso), EC 6.2.1.3
   ATP + CoA + fa12 => PPi + AMP + fa12coa  (cytosol)
   Genes: ML1051 and ML1234 and ML2358 and ML1994 and ML0138 and ML2546 and ML0887 and ML0243 and ML0132

167. Protein biosynthesis
   => Protein biosynthesis  (cytosol)
   Genes: ML1961 and ML0552 and ML1861 and ML2683 and ML2713 and ML0456 and ML0233 and ML1598 and ML1702 and ML1396 and ML1896 and ML2685 and ML0365 and ML1846 and ML1956 and ML1127 and ML0494 and ML1856 and ML0853 and ML1860 and ML0082 and ML1618 and ML1472 and ML1133 and ML1855 and ML0238 and ML1960 and ML1958 and ML0501 and ML1195 and ML1841 and ML0213 and ML0604 and ML1880 and ML1849 and ML1857 and ML2682 and ML1840 and ML1858 and ML1843 and ML1864 and ML1402 and ML0512 and ML1854 and ML1844 and ML1700 and ML1862 and ML1352 and ML1959 and ML0686 and ML1466 and ML1688 and ML1848 and ML1911 and ML1904 and ML1395 and ML0323 and ML1467 and ML1879 and ML0173 and ML1895 and ML1842 and ML1847 and ML1845 and ML1863 and ML1859 and ML1401 and ML1703 and ML1613 and ML0364 and ML0032

168. acyl-CoA dehydrogenase (decanoyl-CoA)
   NADH + H+ + (2E)-Decenoyl-CoA => NAD + Decanoyl-CoA  (cytosol)
   Genes: ML0737

169. 2-Acetolactate methylmutase, EC 5.4.99.3
   ALCTT <=> 2-Oxo-3-hydroxyisovalerate  (cytosol)
   Genes: ML1694

170. 3-Oxooctodecanoyl-ACP:malonyl-[acyl-carrier-protein] C-acyltransferase (decarboxylating), EC 2.3.1.0
   hexadecanoyl-acp + Malonyl-acyl-carrierprotein- => CO2 + ACP + 3-Oxooctodecanoyl-ACP  (cytosol)
   Genes: ML1655 and ML1656

171. 3-Hydroxyoctodecanoyl-ACP:NADP+ oxidoreductase, EC 1.1.1.0
   NADPH + H+ + 3-Oxooctodecanoyl-ACP <=> NADP + 3-Hydroxyoctodecanoyl-ACP  (cytosol)
   Genes: ML2565 and ML1807

172. isopentadecanoyl-lipoteichoic acid synthesis (n=24), linked, N-acetylglucosamine substituted, EC 2.7.8.-
   24 UDP-N-acetylglucosamine + Isopentadecanoyllipoteichoic acid (n=24), linked, unsubstituted <=> 24 UDP + Isopentadecanoyllipoteichoic acid (n=24), linked, N-acetyl-D-glucosamine  (cytosol)
   Genes: ML1137

173. rxn04132
   H2O + 5-Hydroxyisourate => CO2 + H+ + (R)-Allantoin  (cytosol)

174. D-mannose-6-phosphate aldose-ketose-isomerase, EC 5.3.1.8
   D-mannose-6-phosphate <=> D-fructose-6-phosphate  (cytosol)
   Genes: ML0765

175. D-glucose-6-phosphate aldose-ketose-isomerase, EC 5.3.1.9
   D-glucose-6-phosphate <=> D-fructose-6-phosphate  (cytosol)
   Genes: ML0150

176. FACOAL140(ISO), EC 6.2.1.3
   ATP + CoA + fa1 => PPi + AMP + fa1coa  (cytosol)
   Genes: ML1051 and ML1234 and ML2358 and ML1994 and ML0138 and ML2546 and ML0887 and ML0243 and ML0132

177. 4-methyl-trans-pent-2-enoyl-ACP:NAD+ oxidoreductase (A-specific), EC 1.3.1.0
   NADH + H+ + 4-methyl-trans-pent-2-enoyl-ACP => NAD + 4-methyl-pentanoyl-ACP  (cytosol)
   Genes: ML1806

178. 4-methyl-pentanoyl-ACP:malonyl-[acyl-carrier-protein] C-acyltransferase (decarboxylating), EC 2.3.1.0
   Malonyl-acyl-carrierprotein- + 4-methyl-pentanoyl-ACP => CO2 + ACP + 6-methyl-3-oxo-heptanoyl-ACP  (cytosol)
   Genes: ML1655 and ML1656

179. 6-methyl-3-oxo-heptanoyl-ACP:NADP+ oxidoreductase, EC 1.1.1.0
   NADPH + H+ + 6-methyl-3-oxo-heptanoyl-ACP <=> NADP + 6-methyl-3-hydroxy-heptanoyl-ACP  (cytosol)
   Genes: ML2565 and ML1807

180. 12-methyl-trans-tridec-2-enoyl-ACP:NAD+ oxidoreductase (A-specific), EC 1.3.1.0
   NADH + H+ + 12-methyl-trans-tridec-2-enoyl-ACP => NAD + 12-methyl-tridecanoyl-ACP  (cytosol)
   Genes: ML1806

181. 12-methyl-tridecanoyl-ACP:malonyl-[acyl-carrier-protein] C-acyltransferase (decarboxylating), EC 2.3.1.0
   Malonyl-acyl-carrierprotein- + 12-methyl-tridecanoyl-ACP => CO2 + ACP + 14-methyl-3-oxo-pentadecanoyl-ACP  (cytosol)
   Genes: ML1655 and ML1656

182. 14-methyl-3-oxo-pentadecanoyl-ACP:NADP+ oxidoreductase, EC 1.1.1.0
   NADPH + H+ + 14-methyl-3-oxo-pentadecanoyl-ACP <=> NADP + 14-methyl-3-hydroxy-pentadecanoyl-ACP  (cytosol)
   Genes: ML2565 and ML1807

183. glycerol-3-phosphate: acyl-coa acyltransferase (16:0), EC 2.3.1.15
   H+ + Glycerol-3-phosphate + Palmitoyl-CoA => CoA + 1-hexadecanoyl-sn-glycerol 3-phosphate  (cytosol)
   Genes: ML1246

184. palmitoyl-1-acylglycerol-3-phosphate O-acyltransferase, EC 2.3.1.51
   Palmitoyl-CoA + 1-hexadecanoyl-sn-glycerol 3-phosphate => CoA + 1,2-dihexadecanoyl-sn-glycerol 3-phosphate  (cytosol)
   Genes: ML0892 and ML0087 and ML1245

185. 4a-hydroxytetrahydrobiopterin hydro-lyase, EC 4.2.1.96
   4a-Hydroxytetrahydrobiopterin <=> H2O + Dihydrobiopterin  (cytosol)
   Genes: ML1503A

186. FACOAL170(ISO), EC 6.2.1.3
   ATP + CoA + fa11 => PPi + AMP + fa11coa  (cytosol)
   Genes: ML1051 and ML1234 and ML2358 and ML1994 and ML0138 and ML2546 and ML0887 and ML0243 and ML0132

187. FACOAL150(ISO), EC 6.2.1.3
   ATP + CoA + fa3 => PPi + AMP + fa3coa  (cytosol)
   Genes: ML1051 and ML1234 and ML2358 and ML1994 and ML0138 and ML2546 and ML0887 and ML0243 and ML0132

188. Dihydrolipoamide:NAD+ oxidoreductase, EC 1.8.1.4
   NAD + Dihydrolipoamide <=> NADH + H+ + Lipoamide  (cytosol)
   Genes: ML2387

189. isohexadecanoyl-lipoteichoic acid synthesis (n=24), linked, N-acetylglucosamine substituted, EC 2.7.8.-
   24 UDP-N-acetylglucosamine + Isohexadecanoyllipoteichoic acid (n=24), linked, unsubstituted <=> 24 UDP + Isohexadecanoyllipoteichoic acid (n=24), linked, N-acetyl-D-glucosamine  (cytosol)
   Genes: ML1137

190. 8-methyl-trans-non-2-enoyl-ACP:NAD+ oxidoreductase (A-specific), EC 1.3.1.0
   NADH + H+ + 8-methyl-trans-non-2-enoyl-ACP => NAD + 8-methyl-nonanoyl-ACP  (cytosol)
   Genes: ML1806

191. 8-methyl-nonanoyl-ACP:malonyl-[acyl-carrier-protein] C-acyltransferase (decarboxylating), EC 2.3.1.0
   Malonyl-acyl-carrierprotein- + 8-methyl-nonanoyl-ACP => CO2 + ACP + 10-methyl-3-oxo-undecanoyl-ACP  (cytosol)
   Genes: ML1655 and ML1656

192. 10-methyl-3-oxo-undecanoyl-ACP:NADP+ oxidoreductase, EC 1.1.1.0
   NADPH + H+ + 10-methyl-3-oxo-undecanoyl-ACP <=> NADP + 10-methyl-3-hydroxy-undecanoyl-ACP  (cytosol)
   Genes: ML2565 and ML1807

193. acyl-CoA dehydrogenase (dodecanoyl-CoA)
   NADH + H+ + (2E)-Dodecenoyl-CoA => NAD + Lauroyl-CoA  (cytosol)
   Genes: ML0737

194. rxn04133
   H2O + 5-Hydroxyisourate => CO2 + H+ + Allantoin  (cytosol)

195. hydrogen peroxide reductase (thioredoxin), EC 1.11.1.-
   H2O2 + trdrd => 2 H2O + trdox  (cytosol)
   Genes: ML1818 and ML2196

196. myristoyl-lipoteichoic acid synthesis (n=24), linked, N-acetylglucosamine substituted, EC 2.7.8.-
   24 UDP-N-acetylglucosamine + Myristoyllipoteichoic acid (n=24), linked, unsubstituted <=> 24 UDP + Myristoyllipoteichoic acid (n=24), linked, N-acetyl-D-glucosamine  (cytosol)
   Genes: ML1137

197. Cystathionine L-homocysteine-lyase (deaminating), EC 4.4.1.8
   H2O + Cystathionine => NH3 + Pyruvate + Homocysteine  (cytosol)
   Genes: ML1794

198. 2-Acetolactate pyruvate-lyase (carboxylating), EC 2.2.1.6
   TPP + ALCTT <=> Pyruvate + 2-Hydroxyethyl-ThPP  (cytosol)
   Genes: ML1695 and ML1696

199. (S)-2-Aceto-2-hydroxybutanoate pyruvate-lyase (carboxylating), EC 2.2.1.6
   2-Oxobutyrate + 2-Hydroxyethyl-ThPP <=> TPP + 2-Aceto-2-hydroxybutanoate  (cytosol)
   Genes: ML1695 and ML1696

200. trans-Octodec-2-enoyl-ACP:NAD+ oxidoreductase (A-specific), EC 1.3.1.0
   NADH + H+ + trans-Octodec-2-enoyl-ACP => NAD + Octodecanoyl-ACP  (cytosol)
   Genes: ML1806

201. isotetradecanoyl-lipoteichoic acid synthesis (n=24), linked, N-acetylglucosamine substituted, EC 2.7.8.-
   24 UDP-N-acetylglucosamine + Isotetradecanoyllipoteichoic acid (n=24), linked, unsubstituted <=> 24 UDP + Isotetradecanoyllipoteichoic acid (n=24), linked, N-acetyl-D-glucosamine  (cytosol)
   Genes: ML1137

202. stearoyl-cardiolipin synthase
   2 Phosphatidylglycerol dioctadecanoyl => Glycerol + Stearoylcardiolipin (B. subtilis)  (cytosol)

203. Adenosine 3',5'-bisphosphate 3'-phosphohydrolase, EC 3.1.3.7
   H2O + Adenosine 3-5-bisphosphate => Phosphate + AMP  (cytosol)

204. 2-octaprenyl-6-methoxyphenol hydroxylase
   O2 + 2-Octaprenyl-6-methoxyphenol => H2O + 2-Octaprenyl-6-methoxy-1,4-benzoquinone  (cytosol)

205. stearoyl-UDP-glucosyltransferase (monoglucosyl)
   UDP-glucose + 1,2-Diacyl-sn-glycerol dioctadecanoyl => UDP + Monoglucosyl-1,2 distearoylglycerol  (cytosol)

206. stearoyl-UDP-glucosyltransferase (diglucosyl)
   UDP-glucose + Monoglucosyl-1,2 distearoylglycerol => UDP + Diglucosyl-1,2 distearoylglycerol  (cytosol)

207. stearoyl-lipoteichoic acid synthesis (n=24), linked, unsubstituted, EC 2.7.8.12
   24 CDPglycerol + Diglucosyl-1,2 distearoylglycerol => 24 CMP + 24 H+ + Stearoyllipoteichoic acid (n=24), linked, unsubstituted  (cytosol)

208. stearoyl-lipoteichoic acid synthesis (n=24), linked, N-acetylglucosamine substituted, EC 2.7.8.-
   24 UDP-N-acetylglucosamine + Stearoyllipoteichoic acid (n=24), linked, unsubstituted <=> 24 UDP + Stearoyllipoteichoic acid (n=24), linked, N-acetyl-D-glucosamine  (cytosol)
   Genes: ML1137

209. stearoyl-lipoteichoic acid synthesis (n=24), unlinked, D-alanine substituted
   24 ATP + 24 D-Alanine + Stearoyllipoteichoic acid (n=24), linked, unsubstituted => 24 PPi + 24 AMP + 48 H+ + Stearoyllipoteichoic acid (n=24), linked, D-alanine substituted  (cytosol)

210. stearoyl-lipoteichoic acid synthesis (n=24), linked, glucose substituted, EC 2.4.1.52
   24 UDP-glucose + Stearoyllipoteichoic acid (n=24), linked, unsubstituted => 24 UDP + Stearoyllipoteichoic acid (n=24), linked, glucose substituted  (cytosol)

211. CDP-glycerol:poly(glycerophosphate) glycerophosphotransferase, EC 2.7.8.12
   45 CDPglycerol + N-Acetyl-beta-D-mannosaminyl-1,4-N-acetyl-D- glucosaminyldiphosphoundecaprenol => 45 CMP + 45 H+ + Prenol-45n teichoic acid  (cytosol)

212. Poly(glycerol-phosphate) alpha-glucosyltransferase, EC 2.4.1.52
   45 UDP-glucose + Prenol-45n teichoic acid => 45 UDP + Prenol-45n teichoic acid-glucose substituted  (cytosol)

213. D-alanine-poly(phosphoribitol) ligase, EC 6.1.1.13
   45 ATP + 45 D-Alanine + Prenol-45n teichoic acid => 45 PPi + 45 AMP + 90 H+ + Prenol-45n teichoic acid-alanine substituted  (cytosol)

214. TECA4S
   H2O + 30 UDP-glucose + 30 UDP-N-acetyl-D-galactosamine => 30 UDP + 30 H+ + 30 UMP + tcam  (cytosol)

215. 4-hydroxy-benzyl-alcohol dehydrogenase
   NAD + 4-Hydroxy-benzylalcohol => NADH + H+ + p-Hydroxybenzaldehyde  (cytosol)

216. Methyltransferase, EC 2.1.1.-
   S-Adenosyl-L-methionine + Tetrahydropteroyltri-L-glutamate => S-Adenosyl-homocysteine + H+ + 5-Methyltetrahydropteroyltri-L-glutamate  (cytosol)
   Genes: ML0961

217. S-Adenosyl-L-methionine hydrolase, EC 3.3.1.2
   H+ + 5-Methylthioadenosine + L-Homoserine => H2O + S-Adenosyl-L-methionine  (cytosol)

218. Spermidine synthase
   S-Adenosyl-L-methionine + Putrescine => CO2 + 5-Methylthioadenosine + Spermidine  (cytosol)